Microbial metabolism in diverse environments - Vibrio alginolyticus (part 2 of 2)
KEGG pathway vag01120
Organism: Vibrio alginolyticus (Prokaryotes > Bacteria > other Gammaproteobacteria > Vibrio)
Genes are placed on KEGG's reference pathway by orthology. The organism may not use every step.

Further reactions
* Pyruvate <=> Phosphoenolpyruvate. ATP + Pyruvate <=> ADP + Phosphoenolpyruvate (R00200, EC 2.7.1.40). Catalysed by pyruvate kinase: N646_1116, N646_2545.
* Phosphonoacetaldehyde <=> Acetaldehyde. Phosphonoacetaldehyde + H2O <=> Acetaldehyde + Orthophosphate (R00747, EC 3.11.1.1). Catalysed by phosphonoacetaldehyde hydrolase: N646_3667.
* Pyruvate <=> Acetyl-CoA. Pyruvate + CoA + NAD+ <=> Acetyl-CoA + CO2 + NADH + H+ (R00209, EC 1.2.1.104). Catalysed by pyruvate dehydrogenase E1 component: N646_1612; dihydrolipoyl dehydrogenase: N646_1610, N646_1848; pyruvate dehydrogenase E2 component (dihydrolipoyllysine-residue acetyltransferase): N646_1611.
* Pyruvate <=> Acetyl-CoA. Acetyl-CoA + Formate <=> CoA + Pyruvate (R00212, EC 2.3.1.54). Catalysed by formate C-acetyltransferase: N646_0059, N646_1176.
* Succinate semialdehyde <=> Succinate. Succinate semialdehyde + NAD+ + H2O <=> Succinate + NADH + H+ (R00713, EC 1.2.1.16). Catalysed by succinate-semialdehyde dehydrogenase / glutarate-semialdehyde dehydrogenase: N646_0409, N646_1721.
* Succinate semialdehyde <=> Succinate. Succinate semialdehyde + NADP+ + H2O <=> Succinate + NADPH + H+ (R00714, EC 1.2.1.16, 1.2.1.79). Catalysed by succinate-semialdehyde dehydrogenase / glutarate-semialdehyde dehydrogenase: N646_0409, N646_1721.
* L-Glutamate <=> L-Glutamine. 2 L-Glutamate + NADP+ <=> L-Glutamine + 2-Oxoglutarate + NADPH + H+ (R00114, EC 1.4.1.13). Catalysed by glutamate synthase (NADPH) large chain: N646_2636, N646_2638; glutamate synthase (NADPH) small chain: N646_2635, N646_2637.
* L-Glutamate <=> 2-Oxoglutarate. L-Glutamate + NAD+ + H2O <=> 2-Oxoglutarate + Ammonia + NADH + H+ (R00243, EC 1.4.1.2). Catalysed by glutamate dehydrogenase: N646_0629.
* 2-Oxoglutarate <=> Succinyl-CoA. 2-Oxoglutarate + CoA + NAD+ <=> Succinyl-CoA + CO2 + NADH + H+ (R08549, EC 1.2.1.105). Catalysed by 2-oxoglutarate dehydrogenase E1 component: N646_2999; dihydrolipoyl dehydrogenase: N646_1610, N646_1848; 2-oxoglutarate dehydrogenase E2 component (dihydrolipoamide succinyltransferase): N646_3000.
* 4-Aminobutanoate <=> Succinate semialdehyde. 4-Aminobutanoate + 2-Oxoglutarate <=> Succinate semialdehyde + L-Glutamate (R01648, EC 2.6.1.19). Catalysed by 4-aminobutyrate aminotransferase / (S)-3-amino-2-methylpropionate transaminase / 5-aminovalerate transaminase: N646_0410.
* L-Glutamate <=> L-Glutamyl-tRNA(Glu). tRNA(Glu) + L-Glutamate + ATP <=> L-Glutamyl-tRNA(Glu) + Diphosphate + AMP (R05578, EC 6.1.1.17). Catalysed by glutamyl-tRNA synthetase: N646_2912.
* L-Glutamyl-tRNA(Glu) <=> (S)-4-Amino-5-oxopentanoate. L-Glutamyl-tRNA(Glu) + NADPH + H+ <=> (S)-4-Amino-5-oxopentanoate + tRNA(Glu) + NADP+ (R04109, EC 1.2.1.70). Catalysed by glutamyl-tRNA reductase: N646_2894.
* (S)-4-Amino-5-oxopentanoate <=> 5-Aminolevulinate. 5-Aminolevulinate <=> (S)-4-Amino-5-oxopentanoate (R02272, EC 5.4.3.8). Catalysed by glutamate-1-semialdehyde 2,1-aminomutase: N646_1571.
* 5-Aminolevulinate <=> Porphobilinogen. 2 5-Aminolevulinate <=> Porphobilinogen + 2 H2O (R00036, EC 4.2.1.24). Catalysed by porphobilinogen synthase: N646_2294.
* Porphobilinogen <=> Hydroxymethylbilane. 4 Porphobilinogen + H2O <=> Hydroxymethylbilane + 4 Ammonia (R00084, EC 2.5.1.61). Catalysed by hydroxymethylbilane synthase: N646_2084.
* Hydroxymethylbilane <=> Uroporphyrinogen III. Hydroxymethylbilane <=> Uroporphyrinogen III + H2O (R03165, EC 4.2.1.75). Catalysed by uroporphyrinogen-III synthase: N646_2085.
* Uroporphyrinogen III <=> Precorrin 2. 2 S-Adenosyl-L-methionine + Uroporphyrinogen III <=> 2 S-Adenosyl-L-homocysteine + Precorrin 2 (R03194, EC 2.1.1.107). Catalysed by uroporphyrin-III C-methyltransferase: N646_2482, N646_4362, N646_4434; uroporphyrin-III C-methyltransferase: N646_2086.
* Isocitrate <=> Glyoxylate. Isocitrate <=> Succinate + Glyoxylate (R00479, EC 4.1.3.1). Catalysed by isocitrate/methylisocitrate lyase: N646_2741.
* 3-Phospho-D-glycerate <=> 3-Phosphonooxypyruvate. 3-Phospho-D-glycerate + NAD+ <=> 3-Phosphonooxypyruvate + NADH + H+ (R01513, EC 1.1.1.95). Catalysed by D-3-phosphoglycerate dehydrogenase / 2-oxoglutarate reductase: N646_1683.
* Glycerone phosphate <=> Methylglyoxal. Glycerone phosphate <=> Methylglyoxal + Orthophosphate (R01016, EC 4.2.3.3). Catalysed by methylglyoxal synthase: N646_4112.
* D-Ribose 5-phosphate <=> 5-Phospho-alpha-D-ribose 1-diphosphate. ATP + D-Ribose 5-phosphate <=> AMP + 5-Phospho-alpha-D-ribose 1-diphosphate (R01049, EC 2.7.6.1). Catalysed by ribose-phosphate pyrophosphokinase: N646_2891.
* Glutaconyl-1-CoA <=> Crotonoyl-CoA. Glutaconyl-1-CoA <=> Crotonoyl-CoA + CO2 (R03028, EC 1.3.8.6, 7.2.4.5). Catalysed by carboxybiotin decarboxylase: N646_1636.
* L-Serine <=> O-Acetyl-L-serine. L-Serine + Acetyl-CoA <=> O-Acetyl-L-serine + CoA (R00586, EC 2.3.1.30). Catalysed by serine O-acetyltransferase: N646_1923.
* Hydrogen sulfide + O-Acetyl-L-serine <=> Acetate + L-Cysteine. O-Acetyl-L-serine + Hydrogen sulfide <=> L-Cysteine + Acetate (R00897, EC 2.5.1.47). Catalysed by cysteine synthase: N646_0018, N646_2942.
* L-Serine <=> 5,10-Methylenetetrahydromethanopterin. L-Serine + 5,6,7,8-Tetrahydromethanopterin <=> 5,10-Methylenetetrahydromethanopterin + Glycine + H2O (R09099, EC 2.1.2.1). Catalysed by glycine hydroxymethyltransferase: N646_2869, N646_4202.
* 2-Phospho-D-glycerate <=> 3-Phospho-D-glycerate (R01518, EC 5.4.2.12). Catalysed by 2,3-bisphosphoglycerate-independent phosphoglycerate mutase: N646_1919.
* alpha-D-Glucose 6-phosphate <=> beta-D-Fructose 6-phosphate (R02740, EC 5.3.1.9). Catalysed by glucose-6-phosphate isomerase: N646_1826.
* Homogentisate <=> 4-Maleylacetoacetate. Homogentisate + Oxygen <=> 4-Maleylacetoacetate (R02519, EC 1.13.11.5). Catalysed by homogentisate 1,2-dioxygenase: N646_0384.
* 4-Maleylacetoacetate <=> 4-Fumarylacetoacetate (R03181, EC 5.2.1.2). Catalysed by maleylacetoacetate isomerase: N646_0386.
* 4-Hydroxybenzoate <=> Phenol. 4-Hydroxybenzoate <=> Phenol + CO2 (R01238, EC 4.1.1.61). Catalysed by flavin prenyltransferase: N646_2504.
* 3,4-Dihydroxybenzoate <=> 3-Carboxy-cis,cis-muconate. 3,4-Dihydroxybenzoate + Oxygen <=> 3-Carboxy-cis,cis-muconate (R01631, EC 1.13.11.3). Catalysed by protocatechuate 3,4-dioxygenase, beta subunit: N646_4484.
* Formate <=> CO2. Formate + NAD+ <=> H+ + CO2 + NADH (R00519, EC 1.17.1.9). Catalysed by formate dehydrogenase major subunit: N646_0567, N646_4676; formate dehydrogenase iron-sulfur subunit: N646_0568; formate dehydrogenase subunit gamma: N646_0569.
* S-(Hydroxymethyl)glutathione <=> S-Formylglutathione. S-(Hydroxymethyl)glutathione + NAD+ <=> S-Formylglutathione + NADH + H+ (R06983, EC 1.1.1.284). Catalysed by S-(hydroxymethyl)glutathione dehydrogenase / alcohol dehydrogenase: N646_3525.
* S-Formylglutathione <=> Formate. S-Formylglutathione + H2O <=> Formate + Glutathione (R00527, EC 3.1.2.12). Catalysed by S-formylglutathione hydrolase: N646_3524.
* Methylamine <=> N-Methyl-L-glutamate. Methylamine + L-Glutamate <=> Ammonia + N-Methyl-L-glutamate (R01586, EC 2.1.1.21). Catalysed by methylamine---glutamate N-methyltransferase subunit C: N646_4163.
* D-Gluconic acid <=> 6-Phospho-D-gluconate. ATP + D-Gluconic acid <=> ADP + 6-Phospho-D-gluconate (R01737, EC 2.7.1.12). Catalysed by gluconokinase: N646_2244.
* L-Aspartate 4-semialdehyde <=> (2S,4S)-4-Hydroxy-2,3,4,5-tetrahydrodipicolinate. L-Aspartate 4-semialdehyde + Pyruvate <=> (2S,4S)-4-Hydroxy-2,3,4,5-tetrahydrodipicolinate + H2O (R10147, EC 4.3.3.7). Catalysed by 4-hydroxy-tetrahydrodipicolinate synthase: N646_1378.
* 5-Hydroxyectoine <=> (2S,3S)-2-Acetamido-3-hydroxy-4-aminobutyrate. 5-Hydroxyectoine + H2O <=> (2S,3S)-2-Acetamido-3-hydroxy-4-aminobutyrate (R13638, EC 3.5.4.44). Catalysed by ectoine hydrolase: N646_3801.
* (2S,3S)-2-Acetamido-3-hydroxy-4-aminobutyrate <=> 4-Amino-L-allothreonine. (2S,3S)-2-Acetamido-3-hydroxy-4-aminobutyrate + H2O <=> 4-Amino-L-allothreonine + Acetate (R13639, EC 3.5.1.125). Catalysed by N2-acetyl-L-2,4-diaminobutanoate deacetylase: N646_3800.
* 3-Hydroxypimeloyl-CoA <=> 3-Oxopimeloyl-CoA. 3-Hydroxypimeloyl-CoA + NAD+ <=> 3-Oxopimeloyl-CoA + NADH + H+ (R05305, EC 1.1.1.35). Catalysed by 3-hydroxyacyl-CoA dehydrogenase / enoyl-CoA hydratase / 3-hydroxybutyryl-CoA epimerase: N646_1310; 3-hydroxyacyl-CoA dehydrogenase / enoyl-CoA hydratase / 3-hydroxybutyryl-CoA epimerase / enoyl-CoA isomerase: N646_2210.
* 3-Oxopimeloyl-CoA <=> Glutaryl-CoA. 3-Oxopimeloyl-CoA + CoA <=> Glutaryl-CoA + Acetyl-CoA (R05586, EC 2.3.1.16). Catalysed by acetyl-CoA acyltransferase: N646_1311, N646_2209.
* Ammonia <=> L-Glutamine. ATP + L-Glutamate + Ammonia <=> ADP + Orthophosphate + L-Glutamine (R00253, EC 6.3.1.2). Catalysed by glutamine synthetase: N646_2308.
* 3'-Phosphoadenylyl sulfate <=> Adenylyl sulfate. 3'-Phosphoadenylyl sulfate + H2O <=> Adenylyl sulfate + Orthophosphate (R00508, EC 3.1.3.7). Catalysed by 3'(2'), 5'-bisphosphate nucleotidase: N646_2333.
* O-Succinyl-L-homoserine + Hydrogen sulfide <=> L-Homocysteine + Succinate (R01288, EC 2.5.1.48). Catalysed by cystathionine gamma-synthase: N646_1860.
* Thiosulfate <=> Sulfite. Thiosulfate + Cyanide ion <=> Sulfite + Thiocyanate (R01931, EC 2.8.1.1). Catalysed by thiosulfate/3-mercaptopyruvate sulfurtransferase: N646_3938; thiosulfate sulfurtransferase: N646_2048; thiosulfate sulfurtransferase: N646_3713.
* Thiosulfate <=> Tetrathionate. Tetrathionate + 2 e- <=> 2 Thiosulfate (R10150). Catalysed by tetrathionate reductase subunit A: N646_1092; tetrathionate reductase subunit B: N646_1090; tetrathionate reductase subunit C: N646_1091.
* D-Glucose 1-phosphate <=> UDP-glucose. UTP + D-Glucose 1-phosphate <=> Diphosphate + UDP-glucose (R00289, EC 2.7.7.9). Catalysed by UTP--glucose-1-phosphate uridylyltransferase: N646_1802, N646_2428.
* UDP-glucose <=> UDP-glucuronate. UDP-glucose + H2O + 2 NAD+ <=> UDP-glucuronate + 2 NADH + 2 H+ (R00286, EC 1.1.1.22). Catalysed by UDPglucose 6-dehydrogenase: N646_2426.
* O-Phospho-L-serine <=> L-Serine. O-Phospho-L-serine + H2O <=> L-Serine + Orthophosphate (R00582, EC 3.1.3.3). Catalysed by phosphoserine phosphatase: N646_1525.
* (R)-Lactate <=> Pyruvate. (R)-Lactate + NAD+ <=> Pyruvate + NADH + H+ (R00704, EC 1.1.1.28). Catalysed by D-lactate dehydrogenase (quinone): N646_4379; D-lactate dehydrogenase: N646_3579.
* Ethanol <=> Acetaldehyde. Ethanol + NAD+ <=> Acetaldehyde + NADH + H+ (R00754, EC 1.1.1.1). Catalysed by S-(hydroxymethyl)glutathione dehydrogenase / alcohol dehydrogenase: N646_3525; acetaldehyde dehydrogenase / alcohol dehydrogenase: N646_1240; alcohol dehydrogenase: N646_4592.
* D-Fructose 1-phosphate <=> Glycerone phosphate. D-Fructose 1-phosphate <=> Glycerone phosphate + D-Glyceraldehyde (R02568, EC 4.1.2.13). Catalysed by fructose-bisphosphate aldolase, class II: N646_1689.
* D-Glucose 1-phosphate <=> alpha-D-Glucose 6-phosphate (R00959, EC 5.4.2.2). Catalysed by phosphoglucomutase: N646_2991.
* Butanal <=> Butanoyl-CoA. Butanal + CoA + NAD+ <=> Butanoyl-CoA + NADH + H+ (R01172, EC 1.2.1.10). Catalysed by acetaldehyde dehydrogenase / alcohol dehydrogenase: N646_1240.
* Butanoyl-CoA <=> Crotonoyl-CoA. Butanoyl-CoA + NAD+ <=> Crotonoyl-CoA + NADH + H+ (R01171, EC 1.3.1.44). Catalysed by enoyl-[acyl-carrier protein] reductase / trans-2-enoyl-CoA reductase (NAD+): N646_0267, N646_4267.
* Benzoyl phosphate <=> Benzoate. Benzoyl phosphate + H2O <=> Benzoate + Orthophosphate (R01421, EC 3.6.1.7). Catalysed by acylphosphatase: N646_0653.
* Pyridoxamine <=> Pyridoxal. Pyridoxamine + H2O + Oxygen <=> Pyridoxal + Ammonia + Hydrogen peroxide (R01710, EC 1.4.3.5). Catalysed by pyridoxamine 5'-phosphate oxidase: N646_3440.
* Pyridoxine <=> Pyridoxal. Pyridoxine + Oxygen <=> Pyridoxal + Hydrogen peroxide (R01711, EC 1.4.3.5). Catalysed by pyridoxamine 5'-phosphate oxidase: N646_3440.
* L-Homoserine <=> O-Phospho-L-homoserine. ATP + L-Homoserine <=> ADP + O-Phospho-L-homoserine (R01771, EC 2.7.1.39). Catalysed by homoserine kinase: N646_2648.
* O-Phospho-L-homoserine <=> L-Threonine. O-Phospho-L-homoserine + H2O <=> L-Threonine + Orthophosphate (R01466, EC 4.2.3.1). Catalysed by threonine synthase: N646_2649.
* L-Threonine <=> Glycine. L-Threonine <=> Glycine + Acetaldehyde (R00751, EC 4.1.2.48). Catalysed by threonine aldolase: N646_4385.
* L-Homoserine <=> L-Aspartate 4-semialdehyde. L-Homoserine + NAD+ <=> L-Aspartate 4-semialdehyde + NADH + H+ (R01773, EC 1.1.1.3). Catalysed by bifunctional aspartokinase / homoserine dehydrogenase 1: N646_2647; bifunctional aspartokinase / homoserine dehydrogenase 2: N646_1859.
* L-Homoserine <=> L-Aspartate 4-semialdehyde. L-Homoserine + NADP+ <=> L-Aspartate 4-semialdehyde + NADPH + H+ (R01775, EC 1.1.1.3). Catalysed by bifunctional aspartokinase / homoserine dehydrogenase 1: N646_2647; bifunctional aspartokinase / homoserine dehydrogenase 2: N646_1859.
* L-Homoserine <=> O-Succinyl-L-homoserine. Succinyl-CoA + L-Homoserine <=> CoA + O-Succinyl-L-homoserine (R01777, EC 2.3.1.46). Catalysed by homoserine O-succinyltransferase/O-acetyltransferase: N646_0423.
* Trimethylamine N-oxide <=> Trimethylamine. Trimethylamine + 2 Ferricytochrome c + H2O <=> Trimethylamine N-oxide + 2 Ferrocytochrome c + 2 H+ (R02560, EC 1.7.2.3). Catalysed by trimethylamine-N-oxide reductase (cytochrome c): N646_0210; trimethylamine-N-oxide reductase (cytochrome c): N646_3561.
* N-Succinyl-LL-2,6-diaminoheptanedioate <=> LL-2,6-Diaminoheptanedioate. N-Succinyl-LL-2,6-diaminoheptanedioate + H2O <=> Succinate + LL-2,6-Diaminoheptanedioate (R02734, EC 3.5.1.18). Catalysed by succinyl-diaminopimelate desuccinylase: N646_1374.
* LL-2,6-Diaminoheptanedioate <=> meso-2,6-Diaminoheptanedioate (R02735, EC 5.1.1.7). Catalysed by diaminopimelate epimerase: N646_2079.
* meso-2,6-Diaminoheptanedioate <=> L-Lysine. meso-2,6-Diaminoheptanedioate <=> L-Lysine + CO2 (R00451, EC 4.1.1.20). Catalysed by diaminopimelate decarboxylase: N646_2080, N646_3397.
* D-Fructose <=> D-Fructose 1-phosphate. Protein N(pi)-phospho-L-histidine + D-Fructose <=> Protein histidine + D-Fructose 1-phosphate (R03232, EC 2.7.1.202). Catalysed by fructose PTS system EIIBC or EIIC component: N646_4210.
* 2-Carboxy-2,5-dihydro-5-oxofuran-2-acetate <=> 2-Oxo-2,3-dihydrofuran-5-acetate. 2-Carboxy-2,5-dihydro-5-oxofuran-2-acetate <=> 2-Oxo-2,3-dihydrofuran-5-acetate + CO2 (R03470, EC 4.1.1.44). Catalysed by 4-carboxymuconolactone decarboxylase: N646_4700.
* 3-Hydroxy-3-(4-methylpent-3-en-1-yl)glutaryl-CoA <=> 7-Methyl-3-oxo-6-octenoyl-CoA. 3-Hydroxy-3-(4-methylpent-3-en-1-yl)glutaryl-CoA <=> 7-Methyl-3-oxo-6-octenoyl-CoA + Acetate (R08090, EC 4.1.3.4). Catalysed by hydroxymethylglutaryl-CoA lyase: N646_4046, N646_4516.
* 7-Methyl-3-oxo-6-octenoyl-CoA <=> 5-Methylhex-4-enoyl-CoA + Acetyl-CoA. 7-Methyl-3-oxo-6-octenoyl-CoA + CoA <=> 5-Methylhex-4-enoyl-CoA + Acetyl-CoA (R08091, EC 2.3.1.16). Catalysed by acetyl-CoA acyltransferase: N646_1311, N646_2209.
* (2E)-5-Methylhexa-2,4-dienoyl-CoA <=> 3-Hydroxy-5-methylhex-4-enoyl-CoA. (2E)-5-Methylhexa-2,4-dienoyl-CoA + H2O <=> 3-Hydroxy-5-methylhex-4-enoyl-CoA (R08093, EC 4.2.1.17). Catalysed by 3-hydroxyacyl-CoA dehydrogenase / enoyl-CoA hydratase / 3-hydroxybutyryl-CoA epimerase: N646_1310; 3-hydroxyacyl-CoA dehydrogenase / enoyl-CoA hydratase / 3-hydroxybutyryl-CoA epimerase / enoyl-CoA isomerase: N646_2210.
* 3-Hydroxy-5-methylhex-4-enoyl-CoA <=> 5-Methyl-3-oxo-4-hexenoyl-CoA. 3-Hydroxy-5-methylhex-4-enoyl-CoA + NAD+ <=> 5-Methyl-3-oxo-4-hexenoyl-CoA + NADH + H+ (R08094, EC 1.1.1.35). Catalysed by 3-hydroxyacyl-CoA dehydrogenase / enoyl-CoA hydratase / 3-hydroxybutyryl-CoA epimerase: N646_1310; 3-hydroxyacyl-CoA dehydrogenase / enoyl-CoA hydratase / 3-hydroxybutyryl-CoA epimerase / enoyl-CoA isomerase: N646_2210.
* 5-Methyl-3-oxo-4-hexenoyl-CoA <=> 3-Methylcrotonyl-CoA. 5-Methyl-3-oxo-4-hexenoyl-CoA + CoA <=> 3-Methylcrotonyl-CoA + Acetyl-CoA (R08095, EC 2.3.1.16). Catalysed by acetyl-CoA acyltransferase: N646_1311, N646_2209.
* 2-Aminoethylphosphonate <=> Phosphonoacetaldehyde. 2-Aminoethylphosphonate + Pyruvate <=> Phosphonoacetaldehyde + L-Alanine (R04152, EC 2.6.1.37). Catalysed by 2-aminoethylphosphonate-pyruvate transaminase: N646_3669.
* O-Phospho-L-serine <=> 3-Phosphonooxypyruvate. O-Phospho-L-serine + 2-Oxoglutarate <=> 3-Phosphonooxypyruvate + L-Glutamate (R04173, EC 2.6.1.52). Catalysed by phosphoserine aminotransferase: N646_0284.
* 2,3,4,5-Tetrahydrodipicolinate <=> (2S,4S)-4-Hydroxy-2,3,4,5-tetrahydrodipicolinate. 2,3,4,5-Tetrahydrodipicolinate + NAD+ + H2O <=> (2S,4S)-4-Hydroxy-2,3,4,5-tetrahydrodipicolinate + NADH + H+ (R04198, EC 1.17.1.8). Catalysed by 4-hydroxy-tetrahydrodipicolinate reductase: N646_2624.
* 2,3,4,5-Tetrahydrodipicolinate <=> (2S,4S)-4-Hydroxy-2,3,4,5-tetrahydrodipicolinate. 2,3,4,5-Tetrahydrodipicolinate + NADP+ + H2O <=> (2S,4S)-4-Hydroxy-2,3,4,5-tetrahydrodipicolinate + NADPH + H+ (R04199, EC 1.17.1.8). Catalysed by 4-hydroxy-tetrahydrodipicolinate reductase: N646_2624.
* Protoanemonin <=> cis-Acetylacrylate. Protoanemonin + H2O <=> cis-Acetylacrylate (R05510, EC 3.1.1.45). Catalysed by carboxymethylenebutenolidase: N646_4432.
* 2,3,4,5-Tetrahydrodipicolinate <=> N-Succinyl-2-L-amino-6-oxoheptanedioate. Succinyl-CoA + 2,3,4,5-Tetrahydrodipicolinate + H2O <=> CoA + N-Succinyl-2-L-amino-6-oxoheptanedioate (R04365, EC 2.3.1.117). Catalysed by 2,3,4,5-tetrahydropyridine-2,6-dicarboxylate N-succinyltransferase: N646_1499.
* N-Succinyl-LL-2,6-diaminoheptanedioate <=> N-Succinyl-2-L-amino-6-oxoheptanedioate. N-Succinyl-LL-2,6-diaminoheptanedioate + 2-Oxoglutarate <=> N-Succinyl-2-L-amino-6-oxoheptanedioate + L-Glutamate (R04475, EC 2.6.1.17). Catalysed by acetylornithine/N-succinyldiaminopimelate aminotransferase: N646_1889.
* cis-4-Carboxymethylenebut-2-en-4-olide <=> 2-Maleylacetate. cis-4-Carboxymethylenebut-2-en-4-olide + H2O <=> 2-Maleylacetate (R03893, EC 3.1.1.45). Catalysed by carboxymethylenebutenolidase: N646_4432.
* Chloroacetaldehyde <=> Chloroacetic acid. Chloroacetaldehyde + NAD+ + H2O <=> Chloroacetic acid + NADH + H+ (R05286, EC 1.2.1.3). Catalysed by aldehyde dehydrogenase (NAD+): N646_3146.
* trans-3-Chloro-2-propene-1-ol <=> trans-3-Chloroallyl aldehyde. trans-3-Chloro-2-propene-1-ol + NAD+ <=> trans-3-Chloroallyl aldehyde + NADH + H+ (R05233, EC 1.1.1.1). Catalysed by S-(hydroxymethyl)glutathione dehydrogenase / alcohol dehydrogenase: N646_3525; acetaldehyde dehydrogenase / alcohol dehydrogenase: N646_1240; alcohol dehydrogenase: N646_4592.
* trans-3-Chloroallyl aldehyde <=> trans-3-Chloroacrylic acid. trans-3-Chloroallyl aldehyde + H2O <=> trans-3-Chloroacrylic acid + 2 H+ (R05237, EC 1.2.1.3). Catalysed by aldehyde dehydrogenase (NAD+): N646_3146.
* cis-3-Chloro-2-propene-1-ol <=> cis-3-Chloroallyl aldehyde. cis-3-Chloro-2-propene-1-ol + NAD+ <=> cis-3-Chloroallyl aldehyde + NADH + H+ (R05234, EC 1.1.1.1). Catalysed by S-(hydroxymethyl)glutathione dehydrogenase / alcohol dehydrogenase: N646_3525; acetaldehyde dehydrogenase / alcohol dehydrogenase: N646_1240; alcohol dehydrogenase: N646_4592.
* cis-3-Chloroallyl aldehyde <=> cis-3-Chloroacrylic acid. cis-3-Chloroallyl aldehyde + H2O <=> cis-3-Chloroacrylic acid + 2 H+ (R05238, EC 1.2.1.3). Catalysed by aldehyde dehydrogenase (NAD+): N646_3146.
* Benzoylacetyl-CoA <=> Benzoyl-CoA. Benzoylacetyl-CoA + CoA <=> Benzoyl-CoA + Acetyl-CoA (R05506, EC 2.3.1.16). Catalysed by acetyl-CoA acyltransferase: N646_1311, N646_2209.
* cis-2-Chloro-4-carboxymethylenebut-2-en-1,4-olide <=> 2-Chloromaleylacetate. cis-2-Chloro-4-carboxymethylenebut-2-en-1,4-olide + H2O <=> 2-Chloromaleylacetate (R05511, EC 3.1.1.45). Catalysed by carboxymethylenebutenolidase: N646_4432.
* trans-4-Carboxymethylenebut-2-en-4-olide <=> 2-Maleylacetate. trans-4-Carboxymethylenebut-2-en-4-olide + H2O <=> 2-Maleylacetate (R06838, EC 3.1.1.45). Catalysed by carboxymethylenebutenolidase: N646_4432.
* 2,5-Dichloro-carboxymethylenebut-2-en-4-olide <=> 2,5-Dichloro-4-oxohex-2-enedioate. 2,5-Dichloro-carboxymethylenebut-2-en-4-olide + H2O <=> 2,5-Dichloro-4-oxohex-2-enedioate (R06835, EC 3.1.1.45). Catalysed by carboxymethylenebutenolidase: N646_4432.
* 4-Hydroxyphenacyl alcohol <=> 4-Hydroxybenzoate. 4-Hydroxyphenacyl alcohol + Oxygen <=> 4-Hydroxybenzoate + Formate (R01305, EC 1.13.11.41). Catalysed by 2,4'-dihydroxyacetophenone dioxygenase: N646_3805.
* 1-Hydroxymethylnaphthalene <=> 1-Naphthaldehyde. 1-Hydroxymethylnaphthalene + NAD+ <=> 1-Naphthaldehyde + NADH + H+ (R06917, EC 1.1.1.1). Catalysed by S-(hydroxymethyl)glutathione dehydrogenase / alcohol dehydrogenase: N646_3525; acetaldehyde dehydrogenase / alcohol dehydrogenase: N646_1240; alcohol dehydrogenase: N646_4592.
* (2-Naphthyl)methanol <=> 2-Naphthaldehyde. (2-Naphthyl)methanol + NAD+ <=> 2-Naphthaldehyde + NADH + H+ (R06927, EC 1.1.1.1). Catalysed by S-(hydroxymethyl)glutathione dehydrogenase / alcohol dehydrogenase: N646_3525; acetaldehyde dehydrogenase / alcohol dehydrogenase: N646_1240; alcohol dehydrogenase: N646_4592.
* Trinitrotoluene <=> 4-Hydroxylamino-2,6-dinitrotoluene. Trinitrotoluene + 2 NADPH + 2 H+ <=> 4-Hydroxylamino-2,6-dinitrotoluene + 2 NADP+ + H2O (R08014, EC 1.-.-.-). Catalysed by nitroreductase / dihydropteridine reductase: N646_3308.
* Trinitrotoluene <=> 4-Hydroxylamino-2,6-dinitrotoluene. Trinitrotoluene + 2 NADH + 2 H+ <=> 4-Hydroxylamino-2,6-dinitrotoluene + 2 NAD+ + H2O (R08017, EC 1.-.-.-). Catalysed by nitroreductase / dihydropteridine reductase: N646_3308.
* Trinitrotoluene <=> 2-Hydroxylamino-4,6-dinitrotoluene. Trinitrotoluene + 2 NADH + 2 H+ <=> 2-Hydroxylamino-4,6-dinitrotoluene + 2 NAD+ + H2O (R08042, EC 1.-.-.-). Catalysed by nitroreductase / dihydropteridine reductase: N646_3308.
* 5-Fluoromuconolactone <=> 2-Maleylacetate. 5-Fluoromuconolactone + H2O <=> 2-Maleylacetate + Hydrofluoric acid (R08120, EC 3.1.1.45). Catalysed by carboxymethylenebutenolidase: N646_4432.
* 4-Fluoromuconolactone <=> 2-Maleylacetate. 4-Fluoromuconolactone + H2O <=> 2-Maleylacetate + Hydrofluoric acid (R08121, EC 3.1.1.45). Catalysed by carboxymethylenebutenolidase: N646_4432.
* 2,3,5-Trichlorodienelactone <=> 2,3,5-Trichloromaleylacetate. 2,3,5-Trichlorodienelactone + H2O <=> 2,3,5-Trichloromaleylacetate (R09136, EC 3.1.1.45). Catalysed by carboxymethylenebutenolidase: N646_4432.
* 3-Chloro-2-methyldienelactone <=> 3-Chloro-2-methylmaleylacetate. 3-Chloro-2-methyldienelactone + H2O <=> 3-Chloro-2-methylmaleylacetate (R09220, EC 3.1.1.45). Catalysed by carboxymethylenebutenolidase: N646_4432.
* 2-Chloro-5-methyl-cis-dienelactone <=> 2-Chloro-5-methylmaleylacetate. 2-Chloro-5-methyl-cis-dienelactone + H2O <=> 2-Chloro-5-methylmaleylacetate (R09222, EC 3.1.1.45). Catalysed by carboxymethylenebutenolidase: N646_4432.
* 3,24-Dioxocholest-4-en-26-oyl-CoA <=> 3-Oxochol-4-en-24-oyl-CoA. 3,24-Dioxocholest-4-en-26-oyl-CoA + CoA <=> 3-Oxochol-4-en-24-oyl-CoA + Propanoyl-CoA (R13467, EC 2.3.1.16). Catalysed by acetyl-CoA acyltransferase: N646_1311, N646_2209.
* 3,22-Dioxochol-4-en-24-oyl-CoA <=> 3-Oxopregnene-20-carboxyl-CoA. 3,22-Dioxochol-4-en-24-oyl-CoA + CoA <=> 3-Oxopregnene-20-carboxyl-CoA + Acetyl-CoA (R13471, EC 2.3.1.16). Catalysed by acetyl-CoA acyltransferase: N646_1311, N646_2209.
* 3-[(3aS,4S,5R,7aS)-5-Hydroxy-7a-methyl-1-oxooctahydro-1H-inden-4-yl]-3-oxopropanoyl-CoA <=> (3aS,4S,5R,7aS)-5-Hydroxy-7a-methyl-1-oxooctahydro-1H-indene-4-carboxyl-CoA + Acetyl-CoA. 3-[(3aS,4S,5R,7aS)-5-Hydroxy-7a-methyl-1-oxooctahydro-1H-inden-4-yl]-3-oxopropanoyl-CoA + CoA <=> (3aS,4S,5R,7aS)-5-Hydroxy-7a-methyl-1-oxooctahydro-1H-indene-4-carboxyl-CoA + Acetyl-CoA (R13479, EC 2.3.1.16). Catalysed by acetyl-CoA acyltransferase: N646_1311, N646_2209.
* 9-Carboxy-6-methyl-3,7-dioxononanoyl-CoA <=> 7-Carboxy-4-methyl-5-oxoheptanoyl-CoA. 9-Carboxy-6-methyl-3,7-dioxononanoyl-CoA + CoA <=> 7-Carboxy-4-methyl-5-oxoheptanoyl-CoA + Acetyl-CoA (R13483, EC 2.3.1.16). Catalysed by acetyl-CoA acyltransferase: N646_1311, N646_2209.

Other genes on the map
* N646_0209: cytochrome c-type protein TorC [K03532]
* N646_0095: cytoplasmic chaperone TorD subfamily, putative [K03533]
* N646_2759: ferredoxin, 2Fe-2S [K04755]
* N646_3560: cytochrome c-type protein YecK [K07821]
* N646_4458: hypothetical protein [K26933; EC 4.2.99.25]

Modules complete in this genome
* Ectoine biosynthesis, aspartate => ectoine (M00033)
* Pentose phosphate pathway (Pentose phosphate cycle) (M00004)
* Pentose phosphate pathway, oxidative phase, glucose-6P => ribulose-5P (M00006)
* Pentose phosphate pathway, non-oxidative phase, fructose-6P => ribose-5P (M00007)
* Entner-Doudoroff pathway, glucose-6P => glyceraldehyde-3P + pyruvate (M00008)
* Assimilatory sulfate reduction, sulfate => H2S (M00176)
* Dissimilatory nitrate reduction, nitrate => ammonia (M00530)
* Phosphate acetyltransferase-acetate kinase pathway, acetyl-CoA => acetate (M00579)
* CAM (Crassulacean acid metabolism), dark (M00168)
* Ectoine degradation, ectoine => aspartate (M00919)
* Methylcitrate cycle (M00982)
